45979.5 (emmamglass/ProbioticsAndWomensHealth): Steroid biosynthesis
Organism: Nocardia pseudobrasiliensis
13 reactions and 3 genes.
The model file names no subsystems; reactions are grouped by the subsystem or pathway that their identifiers have in BiGG, VMH, KEGG or MetaCyc, so a group may be only a fragment of its pathway.
Gene identifiers with a prefix, such as kbs:EPA93_16000, appear to be sequence matches in KEGG and can belong to other species.

reaction | equation | compartment | EC | gene rule | PMID
Farnesyl-diphosphate:farnesyl-diphosphate farnesyltransferase | 2 Farnesyldiphosphate => PPi + H+ + Presqualene diphosphate | cytosol | 2.5.1.-, 2.5.1.103, 2.5.1.21 | kbs:EPA93_16000 | -
SQS | Presqualene diphosphate + NADPH => NADP + PPi + Supraene | cytosol | 1.3.1.96, 2.5.1.21 | kbs:EPA93_16000 | -
5alpha-cholest-7-en-3beta-ol, NAD(P)H:oxygen 5-oxidoreductase | Episterol + NADP <=> 5-Dehydroepisterol + NADPH + H+ | cytosol | 1.14.21.6 | hch:HCH_01597 | -
R07491 | Episterol <=> 2 H+ + 5-Dehydroepisterol | cytosol | 1.14.21.6, 1.3.3.- | hch:HCH_01597 | -
rxn07317 | delta7-Avenasterol <=> 5-Dehydroavenasterol + 2 H+ | cytosol | 1.14.21.6 | hch:HCH_01597 | -
Delta7-Sterol-C5(6)-Desaturase | Lathosterol + NADPH + O2 + H+ => Provitamin D3 + 2 H2O + NADP | cytosol | 1.14.21.6 | hch:HCH_01597 | -
rxn11682 | 7-Dehydrodesmosterol + NADPH + H+ <=> NADP + Provitamin D3 | cytosol | 1.3.1.72 | blag:BLTE_05860 | -
rxn07319 | Isofucosterol + NADPH + H+ <=> Sitosterol + NADP | cytosol | 1.3.1.72 | blag:BLTE_05860 | -
lanosterol delta24-reductase | NADPH + H+ + Lanosterol <=> 24,25-Dihydrolanosterol + NADP | cytosol | 1.3.1.72 | blag:BLTE_05860 | -
RXN66-28 | Desmosterol + NADPH + H+ <=> NADP + Cholesterol | cytosol | 1.3.1.72 | blag:BLTE_05860 | -
R07493 | 24-Methylenecholesterol + NADPH + H+ <=> Campesterol + NADP | cytosol | 1.3.1.72 | blag:BLTE_05860 | -
rxn03007 | Zymostenol + NADP <=> Zymosterol + NADPH + H+ | cytosol | 1.3.1.72 | blag:BLTE_05860 | -
rxn11681 | 14-Demethyllanosterol + NADPH + H+ <=> 4,4-Dimethyl-5alpha-cholesta-8-en-3beta-ol + NADP | cytosol | 1.3.1.72 | blag:BLTE_05860 | -